One subsystem of Path2Models BMID000000142184, a genome-scale metabolic model of Pseudomonas putida HB3267: 1 reaction and 3 genes.
The model assigns no subsystems; reactions are grouped by the KEGG pathway of their KEGG reaction, so a group may be only a fragment of its pathway. Arrows are two-way because the pipeline did not curate directions.

1. sedoheptulose-7-phosphate:D-glyceraldehyde-3-phosphate glycolaldehydetransferase, EC 2.2.1.-, 2.2.1.1
   sedoheptulose 7-phosphate(2-) + 1-deoxy-1-imino-D-erythrose 4-phosphate <-> 3-amino-3-deoxy-D-fructose 6-phosphate + D-ribose 5-phosphate  (intracellular)
   Genes: B479_17300 or B479_17305 or B479_24285

Subsystem: Biosynthesis of ansamycins